One subsystem of Path2Models BMID000000142698, a genome-scale metabolic model of Corynebacterium ulcerans 809: 7 reactions and 4 genes.
The model assigns no subsystems; reactions are grouped by the KEGG pathway of their KEGG reaction, so a group may be only a fragment of its pathway. Arrows are two-way because the pipeline did not curate directions.

1. R07762, EC 2.3.1.179, 2.3.1.199, 2.3.1.41
   CO(2) + 3-Oxostearoyl-[acp] + holo-[acyl-carrier protein] <=> carboxyacetyl-[acyl-carrier protein] + palmitoyl-[acyl-carrier protein]  (intracellular)
   Genes: CULC809_RS08845 [CULC809_01720]

2. R07763, EC 1.1.1.100
   H(+) + 3-Oxostearoyl-[acp] + NADPH <=> 3-Hydroxyoctadecanoyl-[acp] + NADP(+)  (intracellular)
   Genes: CULC809_RS08845 [CULC809_01720]

3. R07764, EC 4.2.1.134
   H2O + (2E)-Octadecenoyl-[acp] <=> 3-Hydroxyoctadecanoyl-[acp]  (intracellular)
   Genes: CULC809_RS08845 [CULC809_01720]

4. R07765, EC 1.3.1.93
   H(+) + NADH(2-) + (2E)-Octadecenoyl-[acp] <=> Octadecanoyl-[acyl-carrier protein] + NAD(+)  (intracellular)
   Genes: CULC809_RS08845 [CULC809_01720]

5. Stearoyl-CoA hydrolase, EC 3.1.2.2, 3.1.2.20
   H2O + stearoyl-CoA(4-) <=> H(+) + CoA + stearate  (intracellular)
   Genes: CULC809_RS06545 [CULC809_01275]

6. Oleoyl-CoA hydrolase, EC 3.1.2.-, 3.1.2.2, 3.1.2.20
   H2O + oleoyl-CoA(4-) <=> H(+) + CoA + oleate  (intracellular)
   Genes: CULC809_RS06545 [CULC809_01275]

7. Palmitoyl-CoA hydrolase, EC 3.1.2.2, 3.1.2.22
   H2O + palmitoyl-CoA <=> H(+) + palmitate + CoA  (intracellular)
   Genes: CULC809_RS06545 [CULC809_01275] or CULC809_RS01555 [CULC809_00299] or CULC809_RS08275 [CULC809_01616]

Subsystem: Biosynthesis of unsaturated fatty acids